SRR22360817_bin.7 (ParkinsonLab/Chicken_microbiome), a genome-scale metabolic model of an organism or community that the file does not name: subsystems with one or two reactions (part 2 of 2)

- Pyruvate + L-Aspartate4-semialdehyde → H2O + H+ + (2S,4S)-4-Hydroxy-2,3,4,5-tetrahydrodipicolinate in the cytosol. L-Aspartate-4-semialdehyde hydro-lyase (adding pyruvate and cyclizing) (EC 4.3.3.7, 4.2.1.52), encoded by k141_68644_1089_385.
Subsystem: dipicolinate biosynthesis

- Glucose-1-phosphate + TTP ⇌ PPi + dTDPglucose in the cytosol. dTTP:alpha-D-glucose-1-phosphate thymidylyltransferase (EC 2.7.7.24), encoded by k141_67041_1030_176.
Subsystem: dTDP-L-rhamnose biosynthesis

- Glucose-1-phosphate + TTP ⇌ PPi + dTDPglucose in the cytosol. dTTP:alpha-D-glucose-1-phosphate thymidylyltransferase (EC 2.7.7.24), encoded by k141_67041_1030_176.
Subsystem: dTDP-D-forosamine biosynthesis

- Glucose-1-phosphate + TTP ⇌ PPi + dTDPglucose in the cytosol. dTTP:alpha-D-glucose-1-phosphate thymidylyltransferase (EC 2.7.7.24), encoded by k141_67041_1030_176.
Subsystem: dTDP-D-desosamine biosynthesis

- Glucose-1-phosphate + TTP ⇌ PPi + dTDPglucose in the cytosol. dTTP:alpha-D-glucose-1-phosphate thymidylyltransferase (EC 2.7.7.24), encoded by k141_67041_1030_176.
Subsystem: dTDP-3-acetamido-alpha-D-fucose biosynthesis

- Glucose-1-phosphate + TTP ⇌ PPi + dTDPglucose in the cytosol. dTTP:alpha-D-glucose-1-phosphate thymidylyltransferase (EC 2.7.7.24), encoded by k141_67041_1030_176.
Subsystem: dTDP-D-olivose, dTDP-D-oliose and dTDP-D-mycarose biosynthesis

- Glucose-1-phosphate + TTP ⇌ PPi + dTDPglucose in the cytosol. dTTP:alpha-D-glucose-1-phosphate thymidylyltransferase (EC 2.7.7.24), encoded by k141_67041_1030_176.
Subsystem: dTDP-L-olivose biosynthesis

- Glucose-1-phosphate + TTP ⇌ PPi + dTDPglucose in the cytosol. dTTP:alpha-D-glucose-1-phosphate thymidylyltransferase (EC 2.7.7.24), encoded by k141_67041_1030_176.
Subsystem: dTDP-L-mycarose biosynthesis

- Glucose-1-phosphate + TTP ⇌ PPi + dTDPglucose in the cytosol. dTTP:alpha-D-glucose-1-phosphate thymidylyltransferase (EC 2.7.7.24), encoded by k141_67041_1030_176.
Subsystem: dTDP-L-megosamine biosynthesis

- Glucose-1-phosphate + TTP ⇌ PPi + dTDPglucose in the cytosol. dTTP:alpha-D-glucose-1-phosphate thymidylyltransferase (EC 2.7.7.24), encoded by k141_67041_1030_176.
Subsystem: dTDP-4-O-demethyl-beta-L-noviose biosynthesis

- Glucose-1-phosphate + TTP ⇌ PPi + dTDPglucose in the cytosol. dTTP:alpha-D-glucose-1-phosphate thymidylyltransferase (EC 2.7.7.24), encoded by k141_67041_1030_176.
Subsystem: dTDP-D-beta-fucofuranose biosynthesis

- Glucose-1-phosphate + TTP ⇌ PPi + dTDPglucose in the cytosol. dTTP:alpha-D-glucose-1-phosphate thymidylyltransferase (EC 2.7.7.24), encoded by k141_67041_1030_176.
Subsystem: dTDP-N-acetylthomosamine biosynthesis

- Glucose-1-phosphate + TTP ⇌ PPi + dTDPglucose in the cytosol. dTTP:alpha-D-glucose-1-phosphate thymidylyltransferase (EC 2.7.7.24), encoded by k141_67041_1030_176.
Subsystem: dTDP-N-acetylviosamine biosynthesis

- Glucose-1-phosphate + TTP ⇌ PPi + dTDPglucose in the cytosol. dTTP:alpha-D-glucose-1-phosphate thymidylyltransferase (EC 2.7.7.24), encoded by k141_67041_1030_176.
Subsystem: dTDP-3-acetamido-3,6-dideoxy-alpha-D-glucose biosynthesis

- Glucose-1-phosphate + TTP ⇌ PPi + dTDPglucose in the cytosol. dTTP:alpha-D-glucose-1-phosphate thymidylyltransferase (EC 2.7.7.24), encoded by k141_67041_1030_176.
Subsystem: dTDP-6-deoxy-alpha-D-allose biosynthesis

- Glucose-1-phosphate + TTP ⇌ PPi + dTDPglucose in the cytosol. dTTP:alpha-D-glucose-1-phosphate thymidylyltransferase (EC 2.7.7.24), encoded by k141_67041_1030_176.
Subsystem: dTDP-alpha-D-mycaminose biosynthesis

- Glucose-1-phosphate + TTP ⇌ PPi + dTDPglucose in the cytosol. dTTP:alpha-D-glucose-1-phosphate thymidylyltransferase (EC 2.7.7.24), encoded by k141_67041_1030_176.
Subsystem: dTDP-beta-L-4-epi-vancosamine biosynthesis

- Glucose-1-phosphate + TTP ⇌ PPi + dTDPglucose in the cytosol. dTTP:alpha-D-glucose-1-phosphate thymidylyltransferase (EC 2.7.7.24), encoded by k141_67041_1030_176.
Subsystem: dTDP-beta-L-digitoxose biosynthesis

- Glucose-1-phosphate + TTP ⇌ PPi + dTDPglucose in the cytosol. dTTP:alpha-D-glucose-1-phosphate thymidylyltransferase (EC 2.7.7.24), encoded by k141_67041_1030_176.
Subsystem: dTDP-D-ravidosamine and dTDP-4-acetyl-D-ravidosamine biosynthesis

- Glucose-1-phosphate + TTP ⇌ PPi + dTDPglucose in the cytosol. dTTP:alpha-D-glucose-1-phosphate thymidylyltransferase (EC 2.7.7.24), encoded by k141_67041_1030_176.
Subsystem: dTDP-L-daunosamine biosynthesis

- Glucose-1-phosphate + TTP ⇌ PPi + dTDPglucose in the cytosol. dTTP:alpha-D-glucose-1-phosphate thymidylyltransferase (EC 2.7.7.24), encoded by k141_67041_1030_176.
Subsystem: dTDP-sibirosamine biosynthesis

- H+ + NADH + Propanal ⇌ NAD + Optal in the cytosol. Propane-1,3-diol:NAD+ 1-oxidoreductase (EC 1.1.1.202), encoded by k141_199222_1696_572.
- NAD + 1,3-Propanediol ⇌ H+ + NADH + 3-Hydroxypropanal in the cytosol. propane-1,3-diol:NAD+ 1-oxidoreductase (EC 1.1.1.202), encoded by k141_199222_1696_572.
Subsystem: glycerol degradation III

- NADP + 1,2-Propanediol ⇌ H+ + NADPH + Lactaldehyde in the cytosol. Propane-1,2-diol:NAD+ 1-oxidoreductase (EC 1.1.1.21, 1.1.1.139), encoded by k141_10558_1129_149.
- NADP + (2S)-propane-1,2-diol ⇌ H+ + NADPH + L-Lactaldehyde in the cytosol. Propane-1,2-diol:NAD+ 1-oxidoreductase (EC 1.1.1.21, 1.1.1.139), encoded by k141_10558_1129_149.
Subsystem: 1,2-propanediol biosynthesis from lactate (engineered)

- DAHP → Phosphate + 5-Dehydroquinate in the cytosol. 2-Dehydro-3-deoxy-D-arabino-heptonate 7-phosphate phosphate-lyase (cyclyzing) (EC 4.2.3.4, 4.6.1.3), encoded by k141_8221_1574_546.
Subsystem: 3-dehydroquinate biosynthesis I

- ATP + D-Tagatose 6-phosphate → H+ + ADP + D-Tagatose 1,6-biphosphate in the cytosol. ATP:D-tagatose-6-phosphate 1-phosphotransferase (EC 2.7.1.11), encoded by k141_183734_3340_2606.
Subsystem: galactitol degradation

- ATP + D-Tagatose 6-phosphate → H+ + ADP + D-Tagatose 1,6-biphosphate in the cytosol. ATP:D-tagatose-6-phosphate 1-phosphotransferase (EC 2.7.1.11), encoded by k141_183734_3340_2606.
- H2O + Lactose-6-phosphate → beta-D-Glucose + 6-Phospho-D-galactose in the cytosol. Lactose 6-phosphate 6-phosphogalactohydrolase (EC 3.2.1.85), encoded by k141_8305_2149_3417.
Subsystem: lactose and galactose degradation I

- ATP + D-Tagatose 6-phosphate → H+ + ADP + D-Tagatose 1,6-biphosphate in the cytosol. ATP:D-tagatose-6-phosphate 1-phosphotransferase (EC 2.7.1.11), encoded by k141_183734_3340_2606.
Subsystem: fructose degradation

- H+ + 1-(2-carboxyphenylamino)-1-deoxyribulose 5-phosphate → H2O + CO2 + Indoleglycerol phosphate in the cytosol. 1-(2-Carboxyphenylamino)-1-deoxy-D-ribulose-5-phosphate carboxy-lyase(cyclizing) (EC 4.1.1.48), encoded by k141_103175_526_1290.
Subsystem: L-tryptophan biosynthesis

- H+ + 1-(2-carboxyphenylamino)-1-deoxyribulose 5-phosphate → H2O + CO2 + Indoleglycerol phosphate in the cytosol. 1-(2-Carboxyphenylamino)-1-deoxy-D-ribulose-5-phosphate carboxy-lyase(cyclizing) (EC 4.1.1.48), encoded by k141_103175_526_1290.
Subsystem: TRPSYN-PWY2

- ATP + Glycine + 5-Phosphoribosylamine → H+ + ADP + Phosphate + GAR in the cytosol. 5-Phospho-D-ribosylamine:glycine ligase (ADP-forming) (EC 6.3.4.13, 6.3.1.3), encoded by k141_209154_7_1011.
- GAR + 10-Formyltetrahydrofolate ⇌ H+ + Tetrahydrofolate + N-Formyl-GAR in the cytosol. 10-Formyltetrahydrofolate:5'-phosphoribosylglycinamide formyltransferase (EC 2.1.2.2), encoded by k141_205371_675_1271.
Subsystem: 5-aminoimidazole ribonucleotide biosynthesis I

- ATP + Glycine + 5-Phosphoribosylamine → H+ + ADP + Phosphate + GAR in the cytosol. 5-Phospho-D-ribosylamine:glycine ligase (ADP-forming) (EC 6.3.4.13, 6.3.1.3), encoded by k141_209154_7_1011.
Subsystem: 5-aminoimidazole ribonucleotide biosynthesis II

- Nicotinate ribonucleotide + Dimethylbenzimidazole ⇌ H+ + Niacin + alpha-Ribazole 5'-phosphate in the cytosol. Nicotinate-nucleotide:dimethylbenzimidazole phospho-D-ribosyltransferase (EC 2.4.2.21), encoded by k141_85332_2529_1435.
- Nicotinate ribonucleotide + 5-hydroxybenzimidazole → H+ + Niacin + N1-(5-Phospho-alpha-D-ribosyl)-5-hydroxybenzimidazole in the cytosol. Nicotinate-nucleotide 5-hydroxybenzimidazole phosphoribosyltransferase (EC 2.4.2.21), encoded by k141_85332_2529_1435.
Subsystem: adenosylcobalamin biosynthesis from adenosylcobinamide-GDP I

- Nicotinate ribonucleotide + Dimethylbenzimidazole ⇌ H+ + Niacin + alpha-Ribazole 5'-phosphate in the cytosol. Nicotinate-nucleotide:dimethylbenzimidazole phospho-D-ribosyltransferase (EC 2.4.2.21), encoded by k141_85332_2529_1435.
- Nicotinate ribonucleotide + 5-hydroxybenzimidazole → H+ + Niacin + N1-(5-Phospho-alpha-D-ribosyl)-5-hydroxybenzimidazole in the cytosol. Nicotinate-nucleotide 5-hydroxybenzimidazole phosphoribosyltransferase (EC 2.4.2.21), encoded by k141_85332_2529_1435.
Subsystem: adeninyl adenosylcobamide biosynthesis from adenosylcobinamide-GDP

- Nicotinate ribonucleotide + Dimethylbenzimidazole ⇌ H+ + Niacin + alpha-Ribazole 5'-phosphate in the cytosol. Nicotinate-nucleotide:dimethylbenzimidazole phospho-D-ribosyltransferase (EC 2.4.2.21), encoded by k141_85332_2529_1435.
- Nicotinate ribonucleotide + 5-hydroxybenzimidazole → H+ + Niacin + N1-(5-Phospho-alpha-D-ribosyl)-5-hydroxybenzimidazole in the cytosol. Nicotinate-nucleotide 5-hydroxybenzimidazole phosphoribosyltransferase (EC 2.4.2.21), encoded by k141_85332_2529_1435.
Subsystem: 2-methyladeninyl adenosylcobamide biosynthesis from adenosylcobinamide-GDP

- Nicotinate ribonucleotide + Dimethylbenzimidazole ⇌ H+ + Niacin + alpha-Ribazole 5'-phosphate in the cytosol. Nicotinate-nucleotide:dimethylbenzimidazole phospho-D-ribosyltransferase (EC 2.4.2.21), encoded by k141_85332_2529_1435.
- Nicotinate ribonucleotide + 5-hydroxybenzimidazole → H+ + Niacin + N1-(5-Phospho-alpha-D-ribosyl)-5-hydroxybenzimidazole in the cytosol. Nicotinate-nucleotide 5-hydroxybenzimidazole phosphoribosyltransferase (EC 2.4.2.21), encoded by k141_85332_2529_1435.
Subsystem: 5-methoxy-6-methylbenzimidazolyl adenosylcobamide biosynthesis from adenosylcobinamide-GDP

- Nicotinate ribonucleotide + Dimethylbenzimidazole ⇌ H+ + Niacin + alpha-Ribazole 5'-phosphate in the cytosol. Nicotinate-nucleotide:dimethylbenzimidazole phospho-D-ribosyltransferase (EC 2.4.2.21), encoded by k141_85332_2529_1435.
- Nicotinate ribonucleotide + 5-hydroxybenzimidazole → H+ + Niacin + N1-(5-Phospho-alpha-D-ribosyl)-5-hydroxybenzimidazole in the cytosol. Nicotinate-nucleotide 5-hydroxybenzimidazole phosphoribosyltransferase (EC 2.4.2.21), encoded by k141_85332_2529_1435.
Subsystem: 5-methoxybenzimidazolyl adenosylcobamide biosynthesis from adenosylcobinamide-GDP

- Nicotinate ribonucleotide + Dimethylbenzimidazole ⇌ H+ + Niacin + alpha-Ribazole 5'-phosphate in the cytosol. Nicotinate-nucleotide:dimethylbenzimidazole phospho-D-ribosyltransferase (EC 2.4.2.21), encoded by k141_85332_2529_1435.
- Nicotinate ribonucleotide + 5-hydroxybenzimidazole → H+ + Niacin + N1-(5-Phospho-alpha-D-ribosyl)-5-hydroxybenzimidazole in the cytosol. Nicotinate-nucleotide 5-hydroxybenzimidazole phosphoribosyltransferase (EC 2.4.2.21), encoded by k141_85332_2529_1435.
Subsystem: 5-methylbenzimidazolyl adenosylcobamide biosynthesis from adenosylcobinamide-GDP

- Nicotinate ribonucleotide + Dimethylbenzimidazole ⇌ H+ + Niacin + alpha-Ribazole 5'-phosphate in the cytosol. Nicotinate-nucleotide:dimethylbenzimidazole phospho-D-ribosyltransferase (EC 2.4.2.21), encoded by k141_85332_2529_1435.
- Nicotinate ribonucleotide + 5-hydroxybenzimidazole → H+ + Niacin + N1-(5-Phospho-alpha-D-ribosyl)-5-hydroxybenzimidazole in the cytosol. Nicotinate-nucleotide 5-hydroxybenzimidazole phosphoribosyltransferase (EC 2.4.2.21), encoded by k141_85332_2529_1435.
Subsystem: 5-hydroxybenzimidazolyl adenosylcobamide biosynthesis from adenosylcobinamide-GDP

- Nicotinate ribonucleotide + Dimethylbenzimidazole ⇌ H+ + Niacin + alpha-Ribazole 5'-phosphate in the cytosol. Nicotinate-nucleotide:dimethylbenzimidazole phospho-D-ribosyltransferase (EC 2.4.2.21), encoded by k141_85332_2529_1435.
- Nicotinate ribonucleotide + 5-hydroxybenzimidazole → H+ + Niacin + N1-(5-Phospho-alpha-D-ribosyl)-5-hydroxybenzimidazole in the cytosol. Nicotinate-nucleotide 5-hydroxybenzimidazole phosphoribosyltransferase (EC 2.4.2.21), encoded by k141_85332_2529_1435.
Subsystem: benzimidazolyl adenosylcobamide biosynthesis from adenosylcobinamide-GDP

- 2-Oxoglutarate + phosphoserine ⇌ L-Glutamate + 3-Phosphonooxypyruvate in the cytosol. 3-Phosphoserine:2-oxoglutarate aminotransferase (EC 2.6.1.52), encoded by k141_195455_2085_1132.
- 2-Oxoglutarate + 4-(Phosphonooxy)-threonine ⇌ L-Glutamate + 2-Oxo-3-hydroxy-4-phosphobutanoate in the cytosol. O-Phospho-4-hydroxy-L-threonine:2-oxoglutarate aminotransferase (EC 2.6.1.52), encoded by k141_195455_2085_1132.
Subsystem: pyridoxal 5'-phosphate biosynthesis I

- 2-Oxoglutarate + phosphoserine ⇌ L-Glutamate + 3-Phosphonooxypyruvate in the cytosol. 3-Phosphoserine:2-oxoglutarate aminotransferase (EC 2.6.1.52), encoded by k141_195455_2085_1132.
- 2-Oxoglutarate + 4-(Phosphonooxy)-threonine ⇌ L-Glutamate + 2-Oxo-3-hydroxy-4-phosphobutanoate in the cytosol. O-Phospho-4-hydroxy-L-threonine:2-oxoglutarate aminotransferase (EC 2.6.1.52), encoded by k141_195455_2085_1132.
Subsystem: L-serine biosynthesis I

- H2O + Methyl-2-alpha-L-fucopyranosyl-beta-D-galactoside → L-Fucose + Methyl beta-D-galactoside in the cytosol. 2-alpha-L-FUcopyranosyl-beta-D-galactoside fucohydrolase (EC 3.2.1.63), encoded by k141_34667_1848_3029.
- H2O + 2-Fucosyllactose-c0 → L-Fucose + LACT in the cytosol. 1,2-alpha-L-fucosidase (HMO) (EC 3.2.1.63), encoded by k141_34667_1848_3029.
Subsystem: 2FLHYD

- GAR + 10-Formyltetrahydrofolate ⇌ H+ + Tetrahydrofolate + N-Formyl-GAR in the cytosol. 10-Formyltetrahydrofolate:5'-phosphoribosylglycinamide formyltransferase (EC 2.1.2.2), encoded by k141_205371_675_1271.
Subsystem: tetrahydrofolate salvage from 5,10-methenyltetrahydrofolate

- 4 H2O + 4 ATP + 4 L-Glutamine + Adenosyl cobyrinate diamide → 4 H+ + 4 ADP + 4 Phosphate + 4 L-Glutamate + Adenosylcobyric acid in the cytosol. adenosylcobyric acid synthase (glutamine-hydrolysing) (EC 6.3.5.10), encoded by k141_85332_4090_2609.
Subsystem: adenosylcobinamide-GDP biosynthesis from cobyrinate a,c-diamide

- 2 H+ + NADPH + Acetoacetyl-CoA → NADP + 3-Hydroxybutanoyl-CoA in the cytosol. (S)-3-Hydroxybutanoyl-CoA:NADP+ oxidoreductase (EC 1.1.1.157), encoded by k141_31995_1298_537.
Subsystem: 4-oxopentanoate degradation

- H2O + Bactoprenyl diphosphate → 2 H+ + Phosphate + Undecaprenylphosphate in the cytosol. Undecaprenyl-diphosphate phosphohydrolase (EC 3.6.1.27), encoded by k141_109359_878_1660.
Subsystem: di-trans,poly-cis-undecaprenyl phosphate biosynthesis

- L-ribulose-5-phosphate ⇌ D-Xylulose5-phosphate in the cytosol. L-ribulose-5-phosphate 4-epimerase (EC 5.1.3.4), encoded by k141_215329_554_1240.
Subsystem: L-lyxose degradation

- L-ribulose-5-phosphate ⇌ D-Xylulose5-phosphate in the cytosol. L-ribulose-5-phosphate 4-epimerase (EC 5.1.3.4), encoded by k141_215329_554_1240.
Subsystem: L-ascorbate degradation I (bacterial, anaerobic)

- L-ribulose-5-phosphate ⇌ D-Xylulose5-phosphate in the cytosol. L-ribulose-5-phosphate 4-epimerase (EC 5.1.3.4), encoded by k141_215329_554_1240.
Subsystem: L-ascorbate degradation II (bacterial, aerobic)

- H+ + NADH + 3-Oxoadipyl-CoA → NAD + (3S)-3-Hydroxyadipyl-CoA in the cytosol. (S)-3-hydroxyacyl-CoA:NAD+ oxidoreductase (EC 1.1.1.157), encoded by k141_31995_1298_537.
Subsystem: androstenedione degradation

- H+ + NADH + 3-Oxoadipyl-CoA → NAD + (3S)-3-Hydroxyadipyl-CoA in the cytosol. (S)-3-hydroxyacyl-CoA:NAD+ oxidoreductase (EC 1.1.1.157), encoded by k141_31995_1298_537.
Subsystem: cholesterol degradation to androstenedione I (cholesterol oxidase)

- H+ + NADH + 3-Oxoadipyl-CoA → NAD + (3S)-3-Hydroxyadipyl-CoA in the cytosol. (S)-3-hydroxyacyl-CoA:NAD+ oxidoreductase (EC 1.1.1.157), encoded by k141_31995_1298_537.
Subsystem: cholesterol degradation to androstenedione II (cholesterol dehydrogenase)

- H+ + NADH + 3-Oxoadipyl-CoA → NAD + (3S)-3-Hydroxyadipyl-CoA in the cytosol. (S)-3-hydroxyacyl-CoA:NAD+ oxidoreductase (EC 1.1.1.157), encoded by k141_31995_1298_537.
Subsystem: (R)- and (S)-3-hydroxybutanoate biosynthesis (engineered)

- H+ + NADH + 3-Oxoadipyl-CoA → NAD + (3S)-3-Hydroxyadipyl-CoA in the cytosol. (S)-3-hydroxyacyl-CoA:NAD+ oxidoreductase (EC 1.1.1.157), encoded by k141_31995_1298_537.
Subsystem: 2-methylpropene degradation

- H+ + NADH + 3-Oxoadipyl-CoA → NAD + (3S)-3-Hydroxyadipyl-CoA in the cytosol. (S)-3-hydroxyacyl-CoA:NAD+ oxidoreductase (EC 1.1.1.157), encoded by k141_31995_1298_537.
Subsystem: methyl tert-butyl ether degradation

- H+ + NADH + 3-Oxoadipyl-CoA → NAD + (3S)-3-Hydroxyadipyl-CoA in the cytosol. (S)-3-hydroxyacyl-CoA:NAD+ oxidoreductase (EC 1.1.1.157), encoded by k141_31995_1298_537.
Subsystem: androstenedione degradation II (anaerobic)

- H2O [cytosol] + ATP [cytosol] + fe3 [extracellular space] → H+ [cytosol] + ADP [cytosol] + Phosphate [cytosol] + fe3 [cytosol]. ATP phosphohydrolase (ferric-ion-transporting) (EC 3.6.3.30, 7.2.2.e), encoded by k141_116470_1884_163 or k141_43605_2014_527.
Subsystem: arsenate detoxification III (mycothiol)

- H2O [cytosol] + ATP [cytosol] + fe3 [extracellular space] → H+ [cytosol] + ADP [cytosol] + Phosphate [cytosol] + fe3 [cytosol]. ATP phosphohydrolase (ferric-ion-transporting) (EC 3.6.3.30, 7.2.2.e), encoded by k141_116470_1884_163 or k141_43605_2014_527.
Subsystem: arsenate detoxification II

- H2O [cytosol] + ATP [cytosol] + fe3 [extracellular space] → H+ [cytosol] + ADP [cytosol] + Phosphate [cytosol] + fe3 [cytosol]. ATP phosphohydrolase (ferric-ion-transporting) (EC 3.6.3.30, 7.2.2.e), encoded by k141_116470_1884_163 or k141_43605_2014_527.
Subsystem: roxarsone degradation I

- H2O [cytosol] + ATP [cytosol] + fe3 [extracellular space] → H+ [cytosol] + ADP [cytosol] + Phosphate [cytosol] + fe3 [cytosol]. ATP phosphohydrolase (ferric-ion-transporting) (EC 3.6.3.30, 7.2.2.e), encoded by k141_116470_1884_163 or k141_43605_2014_527.
Subsystem: arsenate detoxification I

- ATP + H2CO3 + AIR → H+ + ADP + Phosphate + 5'-Phosphoribosyl-4-carboxy-5-aminoimidazole in the cytosol. NCAIR synthetase and NCAIR mutase, encoded by k141_76591_1825_1265.
Subsystem: inosine-5'-phosphate biosynthesis I

- ATP + H2CO3 + AIR → H+ + ADP + Phosphate + 5'-Phosphoribosyl-4-carboxy-5-aminoimidazole in the cytosol. NCAIR synthetase and NCAIR mutase, encoded by k141_76591_1825_1265.
Subsystem: IMPSYN-HIGH-HCO3

- 2 Reducedferredoxin + 2 S-Adenosyl-L-methionine + S + Dethiobiotin → BIOT + 2 L-Methionine + 2 5'-Deoxyadenosine + 2 Oxidizedferredoxin in the cytosol. Dethiobiotin:sulfur sulfurtransferase (EC 2.8.1.6), encoded by k141_137829_1293_538.
Subsystem: biotin biosynthesis from 8-amino-7-oxononanoate I

- 2 Reducedferredoxin + 2 S-Adenosyl-L-methionine + S + Dethiobiotin → BIOT + 2 L-Methionine + 2 5'-Deoxyadenosine + 2 Oxidizedferredoxin in the cytosol. Dethiobiotin:sulfur sulfurtransferase (EC 2.8.1.6), encoded by k141_137829_1293_538.
Subsystem: biotin biosynthesis from 8-amino-7-oxononanoate II

- 2 Reducedferredoxin + 2 S-Adenosyl-L-methionine + S + Dethiobiotin → BIOT + 2 L-Methionine + 2 5'-Deoxyadenosine + 2 Oxidizedferredoxin in the cytosol. Dethiobiotin:sulfur sulfurtransferase (EC 2.8.1.6), encoded by k141_137829_1293_538.
Subsystem: biotin biosynthesis from 8-amino-7-oxononanoate III

- ATP + L-Aspartate + tRNA(Asn) → H+ + AMP + PPi + Asp-tRNA(Asn) in the cytosol. L-Aspartate:tRNAAsn ligase (AMP-forming) (EC 6.1.1.23), encoded by k141_134574_569_1648.
- ATP + L-Aspartate + tRNA(Asp) ⇌ H+ + AMP + PPi + L-Aspartyl-tRNA(Asp) in the cytosol. L-Aspartate:tRNA(Asp) ligase (AMP-forming) (EC 6.1.1.23), encoded by k141_134574_569_1648.
Subsystem: L-asparagine biosynthesis III (tRNA-dependent)

- ATP + Deoxynucleoside phosphate ⇌ ADP + Deoxynucleoside diphosphate in the cytosol. ATP:deoxynucleoside-phosphate phosphotransferase (EC 2.7.4.25, 2.7.4.14, 2.7.4.13), encoded by k141_32387_575_1192.
Subsystem: pyrimidine deoxyribonucleotide phosphorylation

- UDP-glucose + 1,2-Diacyl-3-O-(alpha-D-glucopyranosyl)-sn-glycerol ⇌ UDP + Glcalpha1->2Glcalpha1->3acyl2Gro in the cytosol. UDP-glucose:1,2-diacyl-3-O-(alpha-D-glucopyranosyl)-sn-glycerol (1->2) glucosyltransferase (EC 2.4.1.208), encoded by k141_170955_833_6.
Subsystem: alpha-diglucosyldiacylglycerol biosynthesis

- L-Glutamate + UDP-L-Ara4O ⇌ 2-Oxoglutarate + UDP-L-Ara4N in the cytosol. rxn07474 (EC 2.6.1.92, 2.6.1.87), encoded by k141_20684_1115_6.
Subsystem: polymyxin resistance

- S-Adenosyl-L-methionine + Cobalt-precorrin 5B ⇌ S-Adenosyl-homocysteine + Cobalt-precorrin 6 in the cytosol. S-adenosyl-L-methionine:cobalt-precorrin-5B (C1)-methyltransferase (EC 2.1.1.195), encoded by k141_180865_975_25.
Subsystem: cob(II)yrinate a,c-diamide biosynthesis I (early cobalt insertion)

- branching glycogen → Glycogen in the cytosol. 1,4-alpha-glucan branching enzyme (glycogen -> bglycogen) (EC 2.4.1.18), encoded by k141_14920_2077_293.
- Amylose ⇌ Glycogen in the cytosol. 1,4-alpha-glucan branching enzyme (EC 2.4.1.18), encoded by k141_14920_2077_293.
Subsystem: glycogen biosynthesis I (from ADP-D-Glucose)

- H2O [cytosol] + ATP [cytosol] + TRHL [extracellular space] → H+ [cytosol] + ADP [cytosol] + Phosphate [cytosol] + TRHL [cytosol]. ATP phosphohydrolase (disaccharide-importing) (EC 3.6.3.18), encoded by k141_76166_678_1505.
Subsystem: LNT-DEGRADATION

- H+ + L-Malate → CO2 + L-Lactate in the cytosol. malolactic enzyme (EC 4.1.1.101), encoded by k141_161907_260_1360.
Subsystem: L-malate degradation I

- L-Proline + Ubiquinone-8 → H+ + 1-Pyrroline-5-carboxylate + Ubiquinol-8 in the cytosol. proline oxidase (EC 1.5.1.2), encoded by k141_183734_1586_780.
Subsystem: L-proline degradation I

- L-Proline + Ubiquinone-8 → H+ + 1-Pyrroline-5-carboxylate + Ubiquinol-8 in the cytosol. proline oxidase (EC 1.5.1.2), encoded by k141_183734_1586_780.
Subsystem: proline to cytochrome bo oxidase electron transfer

- L-Proline + Ubiquinone-8 → H+ + 1-Pyrroline-5-carboxylate + Ubiquinol-8 in the cytosol. proline oxidase (EC 1.5.1.2), encoded by k141_183734_1586_780.
Subsystem: (5R)-carbapenem carboxylate biosynthesis

- L-Cysteine + a [ThiI sulfur-carrier protein]-L-cysteine → L-Alanine + a ThiI persulfide in the cytosol. RXN-9787 (EC 2.8.1.7), encoded by k141_128143_1265_333 or k141_65537_154_1299.
- 2 Reducedferredoxin + a ThiI persulfide + Adenylated-ThiS-Proteins → AMP + 2 Oxidizedferredoxin + a [ThiI sulfur-carrier protein]-L-cysteine + C-terminal Gly-NH-CH(2)-C(O)SH residue in the cytosol. RXN-9788 (EC 2.8.1.7), encoded by k141_128143_1265_333 or k141_65537_154_1299.
Subsystem: L-alanine biosynthesis III

- L-Cysteine + a [ThiI sulfur-carrier protein]-L-cysteine → L-Alanine + a ThiI persulfide in the cytosol. RXN-9787 (EC 2.8.1.7), encoded by k141_128143_1265_333 or k141_65537_154_1299.
- 2 Reducedferredoxin + a ThiI persulfide + Adenylated-ThiS-Proteins → AMP + 2 Oxidizedferredoxin + a [ThiI sulfur-carrier protein]-L-cysteine + C-terminal Gly-NH-CH(2)-C(O)SH residue in the cytosol. RXN-9788 (EC 2.8.1.7), encoded by k141_128143_1265_333 or k141_65537_154_1299.
Subsystem: molybdopterin biosynthesis

- L-Cysteine + a [ThiI sulfur-carrier protein]-L-cysteine → L-Alanine + a ThiI persulfide in the cytosol. RXN-9787 (EC 2.8.1.7), encoded by k141_128143_1265_333 or k141_65537_154_1299.
- 2 Reducedferredoxin + a ThiI persulfide + Adenylated-ThiS-Proteins → AMP + 2 Oxidizedferredoxin + a [ThiI sulfur-carrier protein]-L-cysteine + C-terminal Gly-NH-CH(2)-C(O)SH residue in the cytosol. RXN-9788 (EC 2.8.1.7), encoded by k141_128143_1265_333 or k141_65537_154_1299.
Subsystem: thiazole component of thiamine diphosphate biosynthesis II

- L-Cysteine + a [ThiI sulfur-carrier protein]-L-cysteine → L-Alanine + a ThiI persulfide in the cytosol. RXN-9787 (EC 2.8.1.7), encoded by k141_128143_1265_333 or k141_65537_154_1299.
- 2 Reducedferredoxin + a ThiI persulfide + Adenylated-ThiS-Proteins → AMP + 2 Oxidizedferredoxin + a [ThiI sulfur-carrier protein]-L-cysteine + C-terminal Gly-NH-CH(2)-C(O)SH residue in the cytosol. RXN-9788 (EC 2.8.1.7), encoded by k141_128143_1265_333 or k141_65537_154_1299.
Subsystem: thiazole component of thiamine diphosphate biosynthesis I

- L-Cysteine + a [ThiI sulfur-carrier protein]-L-cysteine → L-Alanine + a ThiI persulfide in the cytosol. RXN-9787 (EC 2.8.1.7), encoded by k141_128143_1265_333 or k141_65537_154_1299.
- 2 Reducedferredoxin + a ThiI persulfide + Adenylated-ThiS-Proteins → AMP + 2 Oxidizedferredoxin + a [ThiI sulfur-carrier protein]-L-cysteine + C-terminal Gly-NH-CH(2)-C(O)SH residue in the cytosol. RXN-9788 (EC 2.8.1.7), encoded by k141_128143_1265_333 or k141_65537_154_1299.
Subsystem: [2Fe-2S] iron-sulfur cluster biosynthesis

- L-Cysteine + a [ThiI sulfur-carrier protein]-L-cysteine → L-Alanine + a ThiI persulfide in the cytosol. RXN-9787 (EC 2.8.1.7), encoded by k141_128143_1265_333 or k141_65537_154_1299.
- 2 Reducedferredoxin + a ThiI persulfide + Adenylated-ThiS-Proteins → AMP + 2 Oxidizedferredoxin + a [ThiI sulfur-carrier protein]-L-cysteine + C-terminal Gly-NH-CH(2)-C(O)SH residue in the cytosol. RXN-9788 (EC 2.8.1.7), encoded by k141_128143_1265_333 or k141_65537_154_1299.
Subsystem: tRNA-uridine 2-thiolation and selenation (bacteria)

- L-Cysteine + a [ThiI sulfur-carrier protein]-L-cysteine → L-Alanine + a ThiI persulfide in the cytosol. RXN-9787 (EC 2.8.1.7), encoded by k141_128143_1265_333 or k141_65537_154_1299.
- 2 Reducedferredoxin + a ThiI persulfide + Adenylated-ThiS-Proteins → AMP + 2 Oxidizedferredoxin + a [ThiI sulfur-carrier protein]-L-cysteine + C-terminal Gly-NH-CH(2)-C(O)SH residue in the cytosol. RXN-9788 (EC 2.8.1.7), encoded by k141_128143_1265_333 or k141_65537_154_1299.
Subsystem: bis(guanylyl molybdopterin) cofactor sulfurylation

- L-Cysteine + a [ThiI sulfur-carrier protein]-L-cysteine → L-Alanine + a ThiI persulfide in the cytosol. RXN-9787 (EC 2.8.1.7), encoded by k141_128143_1265_333 or k141_65537_154_1299.
- 2 Reducedferredoxin + a ThiI persulfide + Adenylated-ThiS-Proteins → AMP + 2 Oxidizedferredoxin + a [ThiI sulfur-carrier protein]-L-cysteine + C-terminal Gly-NH-CH(2)-C(O)SH residue in the cytosol. RXN-9788 (EC 2.8.1.7), encoded by k141_128143_1265_333 or k141_65537_154_1299.
Subsystem: cytidylyl molybdenum cofactor sulfurylation

- L-Cysteine + a [ThiI sulfur-carrier protein]-L-cysteine → L-Alanine + a ThiI persulfide in the cytosol. RXN-9787 (EC 2.8.1.7), encoded by k141_128143_1265_333 or k141_65537_154_1299.
- 2 Reducedferredoxin + a ThiI persulfide + Adenylated-ThiS-Proteins → AMP + 2 Oxidizedferredoxin + a [ThiI sulfur-carrier protein]-L-cysteine + C-terminal Gly-NH-CH(2)-C(O)SH residue in the cytosol. RXN-9788 (EC 2.8.1.7), encoded by k141_128143_1265_333 or k141_65537_154_1299.
Subsystem: THIAZOLE-SYN-GS1

- H+ + NADH + 12-alpha-hydroxy-3 oxochol-4-enoate → NAD + (5beta,12alpha)-12-hydroxy-3-oxocholan-24-oate in the cytosol. rxn43871_c0 (EC 1.3.1.114), encoded by k141_163539_1026_1.
- H+ + NADH + 3-oxochol-4-en-24-oate-c0 → NAD + 3-Oxo-5beta-cholanate in the cytosol. 3-dehydro-bile acid Δ4,6-reductase (EC 1.3.1.114), encoded by k141_163539_1026_1.
Subsystem: bile acid 7alpha-dehydroxylation

- H+ + NADH + 12-alpha-hydroxy-3 oxochol-4-enoate → NAD + (5beta,12alpha)-12-hydroxy-3-oxocholan-24-oate in the cytosol. rxn43871_c0 (EC 1.3.1.114), encoded by k141_163539_1026_1.
- H+ + NADH + 3-oxochol-4-en-24-oate-c0 → NAD + 3-Oxo-5beta-cholanate in the cytosol. 3-dehydro-bile acid Δ4,6-reductase (EC 1.3.1.114), encoded by k141_163539_1026_1.
Subsystem: bile acid 7beta-dehydroxylation

- H+ + NADH + 12-alpha-hydroxy-3 oxochol-4-enoate → NAD + (5beta,12alpha)-12-hydroxy-3-oxocholan-24-oate in the cytosol. rxn43871_c0 (EC 1.3.1.114), encoded by k141_163539_1026_1.
- H+ + NADH + 3-oxochol-4-en-24-oate-c0 → NAD + 3-Oxo-5beta-cholanate in the cytosol. 3-dehydro-bile acid Δ4,6-reductase (EC 1.3.1.114), encoded by k141_163539_1026_1.
Subsystem: BAI-PWY

- 9 H2O + Xylan-b-1-4-e0 → 10 Xylose in the extracellular space. Extracellular xylooligosaccharide degradation (EC 3.2.1.37), encoded by k141_196159_526_1935.
Subsystem: (1,4)-beta-D-xylan degradation